One subsystem of AGORA2 Staphylococcus aureus M1565, a genome-scale metabolic model of Staphylococcus aureus M1565, version 2.01: 190 reactions and 148 genes (part 2 of 2).

- ATP [cytosol] + Glycylproline [extracellular space] + H2O [cytosol] → ADP [cytosol] + Glycylproline [cytosol] + H+ [cytosol] + phosphate [cytosol]. Glycyl-L-proline transport via ABC system, encoded by (UEQ_RS13635 or UEQ_RS13615) or (UEQ_RS13605 or UEQ_RS13645) or (UEQ_RS13630 or UEQ_RS13610) or UEQ_RS07770 or (UEQ_RS13625 or UEQ_RS13620 or UEQ_RS10075).
- ATP [cytosol] + Glycyl-L-tyrosine [extracellular space] + H2O [cytosol] → ADP [cytosol] + Glycyl-L-tyrosine [cytosol] + H+ [cytosol] + phosphate [cytosol]. Glycyl-L-tyrosine transport via ABC system, encoded by (UEQ_RS13615 or UEQ_RS13635) or (UEQ_RS13645 or UEQ_RS13605) or (UEQ_RS13610 or UEQ_RS13630) or UEQ_RS07770 or (UEQ_RS13620 or UEQ_RS10075 or UEQ_RS13625).
- Glycine [extracellular space] + H+ [extracellular space] ⇌ Glycine [cytosol] + H+ [cytosol]. Glycine Reversible Transport via Proton Symport, encoded by 1158505.3.39_7.peg or 1158505.3.684_7.peg.
- H2O [extracellular space] ⇌ H2O [cytosol]. H2O Transport via Diffusion, no gene assigned.
- Hydrogen sulfide [extracellular space] ⇌ Hydrogen sulfide [cytosol]. h2s transport (diffusion), no gene assigned.
- ATP [cytosol] + H2O [cytosol] + Protoheme [extracellular space] → ADP [cytosol] + H+ [cytosol] + Protoheme [cytosol] + phosphate [cytosol]. Heme transport via ABC system (EC 3.6.3.41), encoded by UEQ_RS06365 and UEQ_RS06360 and (UEQ_RS13850 or UEQ_RS06370 or UEQ_RS09475).
- ATP [cytosol] + H2O [cytosol] + Hg2+ [cytosol] → ADP [cytosol] + H+ [cytosol] + Hg2+ [extracellular space] + phosphate [cytosol]. Mercury (Hg+2) ABC transporter, encoded by UEQ_RS08210.
- L-histidine [cytosol] ⇌ L-histidine [extracellular space]. Transport of L-Histidine by Y+ Transporter, encoded by 1158505.3.562_16.peg.
- H+ [extracellular space] + L-isoleucine [extracellular space] ⇌ H+ [cytosol] + L-isoleucine [cytosol]. L-isoleucine reversible transport via proton symport, encoded by UEQ_RS10410 or UEQ_RS09825 or UEQ_RS15875.
- L-isoleucine [extracellular space] + Sodium [extracellular space] → L-isoleucine [cytosol] + Sodium [cytosol]. Transport of L-Isoleucine  via Sodium Symport, encoded by 1158505.3.1243_27.peg or 1158505.3.2335_27.peg.
- H+ [extracellular space] + Inosine [extracellular space] ⇌ H+ [cytosol] + Inosine [cytosol]. Inosine Transport in via Proton Symport, Reversible, encoded by UEQ_RS11430.
- Lactose [extracellular space] + Phosphoenolpyruvate [cytosol] → Lactose 6-phosphate [cytosol] + Pyruvate [cytosol]. Lactose transport via PEP:Pyr PTS (EC 2.8.3.1), encoded by UEQ_RS06435 or UEQ_RS06440 or UEQ_RS06435.
- H+ [extracellular space] + L-leucine [extracellular space] ⇌ H+ [cytosol] + L-leucine [cytosol]. L-leucine reversible transport via proton symport, encoded by UEQ_RS10410 or UEQ_RS09825 or UEQ_RS15875.
- L-leucine [extracellular space] + Sodium [extracellular space] → L-leucine [cytosol] + Sodium [cytosol]. Transport of L-Leucine via Sodium Symport, encoded by 1158505.3.1243_27.peg or 1158505.3.2335_27.peg.
- H+ [extracellular space] + L-lysine [cytosol] → H+ [cytosol] + L-lysine [extracellular space]. L-lysine transport out via proton antiport (cytoplasm to extracellular), encoded by UEQ_RS12805.
- H+ [extracellular space] + L-lactate [extracellular space] ⇌ H+ [cytosol] + L-lactate [cytosol]. L-Lactate Reversible Transport via Proton Symport, encoded by UEQ_RS09450 or UEQ_RS07280.
- L-malate [extracellular space] + Sodium [extracellular space] ⇌ L-malate [cytosol] + Sodium [cytosol]. na1[c]/malate symporter, encoded by UEQ_RS08885.
- H+ [extracellular space] + L-malate [extracellular space] ⇌ H+ [cytosol] + L-malate [cytosol]. L-malate reversible transport via proton symport, encoded by UEQ_RS08885.
- ATP [cytosol] + H2O [cytosol] + Maltohexaose [extracellular space] → ADP [cytosol] + H+ [cytosol] + Maltohexaose [cytosol] + phosphate [cytosol]. maltohexaose transport via ABC system, encoded by UEQ_RS09970 or UEQ_RS09975 or UEQ_RS09960 or UEQ_RS09965.
- ATP [cytosol] + H2O [cytosol] + maltotriose [extracellular space] → ADP [cytosol] + H+ [cytosol] + maltotriose [cytosol] + phosphate [cytosol]. Maltotriose transport via ABC system (EC 3.6.3), encoded by UEQ_RS09975 and UEQ_RS09970 and UEQ_RS09960 and UEQ_RS09965.
- ATP [cytosol] + H2O [cytosol] + Maltose [extracellular space] → ADP [cytosol] + H+ [cytosol] + Maltose [cytosol] + phosphate [cytosol]. maltose transport via ABC system (EC 3.6.3.19), encoded by UEQ_RS09960 or UEQ_RS09960 or (UEQ_RS09965 and UEQ_RS09970 and UEQ_RS09975).
- Maltose [extracellular space] + Phosphoenolpyruvate [cytosol] → Maltose 6-phosphate [cytosol] + Pyruvate [cytosol]. maltose transport via PEP:Pyr PTS, encoded by UEQ_RS10100 and unknown gene and UEQ_RS10100 and UEQ_RS14080.
- D-Mannose 6-phosphate [extracellular space] + 2 phosphate [cytosol] → D-Mannose 6-phosphate [cytosol] + 2 phosphate [extracellular space]. Mannose-6-phosphate transport via phosphate antiport, encoded by UEQ_RS10000.
- ATP [cytosol] + H2O [cytosol] + D-Mannose [extracellular space] → ADP [cytosol] + H+ [cytosol] + D-Mannose [cytosol] + phosphate [cytosol]. mannose transport via ABC transporter, no gene assigned.
- D-Mannose [extracellular space] + Phosphoenolpyruvate [cytosol] → D-Mannose 6-phosphate [cytosol] + Pyruvate [cytosol]. D-mannose transport via PEP:Pyr PTS, encoded by UEQ_RS08625 and unknown gene and UEQ_RS08625 and UEQ_RS08625 and UEQ_RS14080.
- ATP [cytosol] + H2O [cytosol] + L-methionyl-L-alanine [extracellular space] → ADP [cytosol] + H+ [cytosol] + L-methionyl-L-alanine [cytosol] + phosphate [cytosol]. L-methionyl-L-alanine transport via ABC system, encoded by (UEQ_RS13635 or UEQ_RS13615) or (UEQ_RS13645 or UEQ_RS13605) or (UEQ_RS13610 or UEQ_RS13630) or UEQ_RS07770 or (UEQ_RS10075 or UEQ_RS13620 or UEQ_RS13625).
- ATP [cytosol] + H2O [cytosol] + D-Methionine [extracellular space] → ADP [cytosol] + H+ [cytosol] + D-Methionine [cytosol] + phosphate [cytosol]. D-methionine transport via ABC system, encoded by unknown gene and (UEQ_RS12875 or UEQ_RS11045) and (UEQ_RS11040 or UEQ_RS12870).
- ATP [cytosol] + H2O [cytosol] + L-Methionine Sulfoxide [extracellular space] → ADP [cytosol] + H+ [cytosol] + L-Methionine Sulfoxide [cytosol] + phosphate [cytosol]. L-methionine S-oxide transport via ABC system, encoded by (UEQ_RS12870 or UEQ_RS11040) and unknown gene and (UEQ_RS11045 or UEQ_RS12875).
- ATP [cytosol] + H2O [cytosol] + L-methionine-R-sulfoxide [extracellular space] → ADP [cytosol] + H+ [cytosol] + L-methionine-R-sulfoxide [cytosol] + phosphate [cytosol]. L-methionine R-oxide transport via ABC system, encoded by (UEQ_RS11045 or UEQ_RS12875) and unknown gene and (UEQ_RS12870 or UEQ_RS11040).
- ATP [cytosol] + H2O [cytosol] + L-methionine [extracellular space] → ADP [cytosol] + H+ [cytosol] + L-methionine [cytosol] + phosphate [cytosol]. L-methionine transport via ABC system, encoded by 1158505.3.1374_23.peg or 1158505.3.1725_23.peg or 1158505.3.924_28.peg or 1158505.3.926_26.peg.
- H+ [extracellular space] + L-methionine [extracellular space] ⇌ H+ [cytosol] + L-methionine [cytosol]. L-methionine reversible transport via proton symport, encoded by 1158505.3.572.peg.
- Menaquinone 8 [cytosol] ⇌ Menaquinone 8 [extracellular space]. Menaquinone Secretion/ Uptake (Menaquinone 8), no gene assigned.
- D-Mannitol [extracellular space] + Phosphoenolpyruvate [cytosol] → D-Mannitol 1-phosphate [cytosol] + Pyruvate [cytosol]. mannitol transport via PEP:Pyr PTS, encoded by UEQ_RS06225 and unknown gene and UEQ_RS14080 and UEQ_RS06235 and UEQ_RS06225.
- ATP [cytosol] + H2O [cytosol] + Mn2+ [extracellular space] → ADP [cytosol] + H+ [cytosol] + Mn2+ [cytosol] + phosphate [cytosol]. manganese transport via ABC system (EC 3.6.3.35), encoded by UEQ_RS11965 and unknown gene and UEQ_RS11970 and UEQ_RS11975.
- H+ [extracellular space] + Mn2+ [extracellular space] → H+ [cytosol] + Mn2+ [cytosol]. manganese transport in via proton symport, encoded by UEQ_RS14185.
- Menaquinone 7 [cytosol] → Menaquinone 7 [extracellular space]. Menaquinone 7 secretion, no gene assigned.
- H+ [cytosol] + Nicotinate [cytosol] ⇌ H+ [extracellular space] + Nicotinate [extracellular space]. Nicotinic acid transport by proton symport reversible, no gene assigned.
- H+ [extracellular space] + Sodium [cytosol] → H+ [cytosol] + Sodium [extracellular space]. sodium transport out via proton antiport, encoded by (UEQ_RS13715 or UEQ_RS11960 or UEQ_RS07635) or ((UEQ_RS11960 or UEQ_RS13715 or UEQ_RS07635) and UEQ_RS06950).
- H+ [cytosol] + Nicotinamide [cytosol] ⇌ H+ [extracellular space] + Nicotinamide [extracellular space]. Nicotinamide transport by proton symport reversible, no gene assigned.
- Ammonium [extracellular space] ⇌ Ammonium [cytosol]. Transport of Ammonium ion (EC 3.2.1.18), no gene assigned.
- ATP [cytosol] + H2O [cytosol] + nickel [extracellular space] → ADP [cytosol] + H+ [cytosol] + nickel [cytosol] + phosphate [cytosol]. nickel transport via ABC system (EC 3.6.3.24), encoded by UEQ_RS08900.
- H+ [extracellular space] + Nitrate [extracellular space] → H+ [cytosol] + Nitrate [cytosol]. nitrate transport in via proton symport, encoded by UEQ_RS07380.
- Nitrite [cytosol] + Nitrate [extracellular space] → Nitrite [extracellular space] + Nitrate [cytosol]. nitrate transport in via nitrite antiport, encoded by 1158505.3.634_15.peg.
- O2 [extracellular space] → O2 [cytosol]. O2 transport in via diffusion, no gene assigned.
- ATP [cytosol] + H2O [cytosol] + Lead [cytosol] → ADP [cytosol] + H+ [cytosol] + Lead [extracellular space] + phosphate [cytosol]. Lead (Pb+2) ABC transporter, encoded by UEQ_RS08210.
- Pimelate [extracellular space] ⇌ Pimelate [cytosol]. pimelate transport via diffusion, reversible, no gene assigned.
- ATP [cytosol] + H2O [cytosol] + phosphate [extracellular space] → ADP [cytosol] + H+ [cytosol] + 2 phosphate [cytosol]. phosphate transport via ABC system (EC 3.6.3.27), encoded by UEQ_RS15770 and UEQ_RS15775 and UEQ_RS15780 and UEQ_RS15785.
- H+ [extracellular space] + phosphate [extracellular space] → H+ [cytosol] + phosphate [cytosol]. PIt6b irreversible, encoded by UEQ_RS12125.
- 3 Sodium [extracellular space] + phosphate [extracellular space] → 3 Sodium [cytosol] + phosphate [cytosol]. PIt7ir, encoded by UEQ_RS09425.
- Sodium [extracellular space] + (R)-Pantothenate [extracellular space] → Sodium [cytosol] + (R)-Pantothenate [cytosol]. Pantothenate sodium symporter, encoded by 1158505.3.240_1.peg.
- H+ [cytosol] + Diphosphate [cytosol] → H+ [extracellular space] + Diphosphate [extracellular space]. Diphosphate export via proton symport, encoded by UEQ_RS12125.
- L-proline [extracellular space] ⇌ L-proline [cytosol]. Transport of Proline via Pat4, encoded by UEQ_RS11690.
- H+ [extracellular space] + L-proline [extracellular space] → H+ [cytosol] + L-proline [cytosol]. L proline transport in via proton symport, encoded by UEQ_RS11690.
- Sodium [extracellular space] + L-proline [extracellular space] → Sodium [cytosol] + L-proline [cytosol]. Na+/Proline-L Symporter, encoded by UEQ_RS05390.
- ATP [cytosol] + H2O [cytosol] + Putrescine [extracellular space] → ADP [cytosol] + H+ [cytosol] + phosphate [cytosol] + Putrescine [cytosol]. Putrescine-ABC transport (EC 3.6.3.31), encoded by UEQ_RS14160 and UEQ_RS14155 and UEQ_RS14165 and unknown gene and UEQ_RS14170 and unknown genes.
- H+ [extracellular space] + Riboflavin [extracellular space] ⇌ H+ [cytosol] + Riboflavin [cytosol]. riboflavin transport in via proton symport reversible, encoded by UEQ_RS16240.
- Phosphoenolpyruvate [cytosol] + Salicin [extracellular space] → Pyruvate [cytosol] + Salicin 6-phosphate [cytosol]. salicin transport via PEP:Pyr PTS, encoded by UEQ_RS14080 and unknown genes.
- Phosphoenolpyruvate [cytosol] + D-glucitol [extracellular space] → Pyruvate [cytosol] + D-Sorbitol 6-phosphate [cytosol]. D sorbitol transport via PEPPyr PTS, encoded by unknown genes and UEQ_RS14080 and unknown genes.
- H+ [extracellular space] + L-serine [extracellular space] ⇌ H+ [cytosol] + L-serine [cytosol]. L-serine reversible transport via proton symport, encoded by UEQ_RS07630 or UEQ_RS04210.
- ATP [cytosol] + H2O [cytosol] + Siroheme [extracellular space] → ADP [cytosol] + H+ [cytosol] + phosphate [cytosol] + Siroheme [cytosol]. Siroheme transport via ABC system, no gene assigned.
- H+ [extracellular space] + sulfate [extracellular space] ⇌ H+ [cytosol] + sulfate [cytosol]. sulfate transport in via proton symport, no gene assigned.
- ATP [cytosol] + H2O [cytosol] + Spermidine [extracellular space] → ADP [cytosol] + H+ [cytosol] + phosphate [cytosol] + Spermidine [cytosol]. spermidine transport via ABC system (EC 3.6.3.31), encoded by UEQ_RS14160 and UEQ_RS14155 and UEQ_RS14165 and unknown gene and UEQ_RS14170 and unknown genes.
- H+ [extracellular space] + Succinate [extracellular space] ⇌ H+ [cytosol] + Succinate [cytosol]. succinate transport via proton symport, no gene assigned.
- Phosphoenolpyruvate [cytosol] + Sucrose [extracellular space] → Pyruvate [cytosol] + Sucrose 6-phosphate [cytosol]. sucrose transport via PEP:Pyr PTS (EC 2.7.1.69), encoded by UEQ_RS07335 and UEQ_RS14080 and UEQ_RS07335 and unknown gene.
- H+ [extracellular space] + Thymidine [extracellular space] ⇌ H+ [cytosol] + Thymidine [cytosol]. Thymidine Transport in via Proton Symport Reversible, encoded by UEQ_RS11430.
- Sodium [extracellular space] + Thymidine [extracellular space] → Sodium [cytosol] + Thymidine [cytosol]. Thymidine Transport in via Sodium Symport, encoded by UEQ_RS10440.
- ATP [cytosol] + H2O [cytosol] + Thiamin [extracellular space] → ADP [cytosol] + H+ [cytosol] + phosphate [cytosol] + Thiamin [cytosol]. thiamine transport via ABC system, no gene assigned.
- H+ [cytosol] + Thiamin [extracellular space] ⇌ H+ [extracellular space] + Thiamin [cytosol]. Thiamine Transport in via Proton Antiport, no gene assigned.
- H+ [extracellular space] + Trimethylamine N-oxide [extracellular space] ⇌ H+ [cytosol] + Trimethylamine N-oxide [cytosol]. Trimethylamine N-oxide transport via proton symport, reversible, no gene assigned.
- H+ [extracellular space] + trimethylamine [extracellular space] ⇌ H+ [cytosol] + trimethylamine [cytosol]. Trimethylamine transport via proton symport, reversible, no gene assigned.
- Phosphoenolpyruvate [cytosol] + Trehalose [extracellular space] → Pyruvate [cytosol] + alpha,alpha-Trehalose 6-phosphate [cytosol]. trehalose transport via PEP:Pyr PTS (EC 2.7.1.69), encoded by UEQ_RS11100 and unknown gene and UEQ_RS14080 and UEQ_RS11100.
- H+ [extracellular space] + uracil [extracellular space] → H+ [cytosol] + uracil [cytosol]. uracil transport in via proton symport, encoded by UEQ_RS14840.
- Urea [extracellular space] ⇌ Urea [cytosol]. Urea Transport via Facilitate Diffusion, encoded by UEQ_RS06885.
- H+ [extracellular space] + Uridine [extracellular space] ⇌ H+ [cytosol] + Uridine [cytosol]. Uridine Transport in via Proton Symport Reversible, encoded by UEQ_RS11430.
- Sodium [extracellular space] + Uridine [extracellular space] → Sodium [cytosol] + Uridine [cytosol]. Uridine Transport in via Sodium Symport, encoded by UEQ_RS10440.
- H+ [extracellular space] + L-valine [extracellular space] ⇌ H+ [cytosol] + L-valine [cytosol]. L-valine reversible transport via proton symport, encoded by UEQ_RS15875 or UEQ_RS10410 or UEQ_RS09825.
- Sodium [extracellular space] + L-valine [extracellular space] → Sodium [cytosol] + L-valine [cytosol]. L-Valine Transport in via Sodium Symport, encoded by 1158505.3.1243_27.peg or 1158505.3.2335_27.peg.
- H+ [extracellular space] + Xanthine [extracellular space] → H+ [cytosol] + Xanthine [cytosol]. xanthine transport in via proton symport, encoded by 1158505.3.1327.peg.
- ATP [cytosol] + H2O [cytosol] + Zinc [extracellular space] → ADP [cytosol] + H+ [cytosol] + phosphate [cytosol] + Zinc [cytosol]. zinc transport via ABC system (EC 3.6.3.5), encoded by UEQ_RS16890 and unknown gene and UEQ_RS16885.
- L-glutamate [extracellular space] + Sodium [extracellular space] → L-glutamate [cytosol] + Sodium [cytosol]. Major Facilitator (Mfs) Tcdb:2.A.18.6.3, encoded by UEQ_RS07170.
- formaldehyde [extracellular space] ⇌ formaldehyde [cytosol]. Free Diffusion, no gene assigned.
- Chloride [extracellular space] ⇌ Chloride [cytosol]. Major Facilitator(MFS) TCDB:2.A.1.14.6, no gene assigned.
- 7-Aminoclonazepam [extracellular space] ⇌ 7-Aminoclonazepam [cytosol]. 7-Aminoclonazepam transport, reversible, hypothetical reaction, no gene assigned.
- 7-Amino Nitrozepam [extracellular space] ⇌ 7-Amino Nitrozepam [cytosol]. 7-Amino Nitrozepam transport, reversible, hypothetical reaction, no gene assigned.
- Chloramphenicol [extracellular space] ⇌ Chloramphenicol [cytosol]. Chloramphenicol transport, reversible, hypothetical reaction, no gene assigned.
- Clonazepam [extracellular space] ⇌ Clonazepam [cytosol]. Clonazepam transport, reversible, hypothetical reaction, no gene assigned.
- Nitrosochloramphenicol [extracellular space] ⇌ Nitrosochloramphenicol [cytosol]. Nitrosochloramphenicol transport, reversible, hypothetical reaction, no gene assigned.
- Nitrazepam, Benzalin, Neozepam [extracellular space] ⇌ Nitrazepam, Benzalin, Neozepam [cytosol]. Nitrazepam transport, reversible, hypothetical reaction, no gene assigned.
- Adenosylcobalamin [extracellular space] + ATP [cytosol] + H2O [cytosol] → Adenosylcobalamin [cytosol] + ADP [cytosol] + H+ [cytosol] + phosphate [cytosol]. Adenosylcobalamin transport via ABC system, encoded by 1158505.3.1523_55.peg or 1158505.3.425_55.peg.
- Adenosylcobalamin [cytosol] → Adenosylcobalamin [extracellular space]. Release of B12 by SIMPle Diffusion, no gene assigned.
- ATP [cytosol] + Cob(I)alamin [extracellular space] + H2O [cytosol] → ADP [cytosol] + Cob(I)alamin [cytosol] + H+ [cytosol] + phosphate [cytosol]. Cob(1)alamin transport via ABC system (EC 3.6.3.33), no gene assigned.
- Cob(I)alamin [cytosol] → Cob(I)alamin [extracellular space]. Cobalamin secretion, no gene assigned.
- ATP [cytosol] + Cu2+ [extracellular space] + H2O [cytosol] → ADP [cytosol] + Cu2+ [cytosol] + H+ [cytosol] + phosphate [cytosol]. Copper transport via ABC system (EC 3.6.3.4), encoded by UEQ_RS08210.
- ATP [cytosol] + Cu2+ [cytosol] + H2O [cytosol] → ADP [cytosol] + Cu2+ [extracellular space] + H+ [cytosol] + phosphate [cytosol]. Copper export via ATPase (EC 3.6.3, 3.6.3.4), encoded by UEQ_RS08210.
- ATP [cytosol] + H2O [cytosol] + potassium [extracellular space] → ADP [cytosol] + H+ [extracellular space] + potassium [cytosol] + phosphate [cytosol]. H+/K+ Gastric/Non-Gastric P-ATPase And ABC ATPase (EC 3.6.3.10, 3.6.3.12), encoded by (UEQ_RS05860 or UEQ_RS09290) or (UEQ_RS05865 or UEQ_RS09285) or (UEQ_RS09295 or UEQ_RS05855).
- potassium [extracellular space] ⇌ potassium [cytosol]. potassium transport via uniport reversible (facilitated diffusion), no gene assigned.
- H+ [extracellular space] + potassium [cytosol] → H+ [cytosol] + potassium [extracellular space]. potassium proton antiporter irreversible, encoded by UEQ_RS14100.
- potassium [cytosol] + Ammonium [extracellular space] → potassium [extracellular space] + Ammonium [cytosol]. ammonium transport out via K+ antiport, encoded by UEQ_RS05670.
- ATP [cytosol] + H2O [cytosol] + magnesium [extracellular space] → ADP [cytosol] + H+ [cytosol] + magnesium [cytosol] + phosphate [cytosol]. magnesium transport via ABC system (EC 3.6.3.2), no gene assigned.
- magnesium [cytosol] ⇌ magnesium [extracellular space]. magnesium transport in/out via permease (no H+), encoded by UEQ_RS07330 or UEQ_RS07180.
- ATP [cytosol] + H2O [cytosol] + D-ribose [cytosol] → ADP [cytosol] + H+ [cytosol] + phosphate [cytosol] + D-ribose [extracellular space]. D-ribose transport out via ABC system, encoded by UEQ_RS10235 and unknown genes.
- ATP [cytosol] + H2O [cytosol] + D-ribose [extracellular space] → ADP [cytosol] + H+ [cytosol] + phosphate [cytosol] + D-ribose [cytosol]. D-ribose transport via ABC system (EC 3.6.3.17), encoded by unknown genes and UEQ_RS10235 and unknown gene) or UEQ_RS10240.

Subsystem: Transport, extracellular